Terpenoid backbone biosynthesis in Holdemania filiformis
Subsystem of Holdemania_filiformis_VPI_J1_31B_1_DSM_12042 (opencobra/cobratoolbox), a genome-scale metabolic model of Holdemania filiformis. It holds 13 reactions and 8 genes.

1. 1-deoxy-D-xylulose 5-phosphate synthase, EC 2.2.1.7
   H+ + pyruvate + Glyceraldehyde 3-phosphate => CO2 + 1-deoxy-D-xylulose 5-phosphate  (cytosol)
   Genes: 545696.5.peg.2917

2. 1-deoxy-D-xylulose reductoisomerase, reversible
   H+ + NADPH + 1-deoxy-D-xylulose 5-phosphate <=> NADP+ + 2-C-methyl-D-erythritol 4-phosphate  (cytosol)
   Genes: 545696.5.peg.2505

3. 2-C-methyl-D-erythritol 4-phosphate cytidylyltransferase, EC 2.7.7.60
   H+ + CTP + 2-C-methyl-D-erythritol 4-phosphate => Diphosphate + 4-(cytidine 5-diphospho)-2-C-methyl-D-erythritol  (cytosol)
   Genes: 545696.5.peg.435

4. 4-(cytidine 5-diphospho)-2-C-methyl-D-erythritol kinase, EC 2.7.1.148
   ATP + 4-(cytidine 5-diphospho)-2-C-methyl-D-erythritol => H+ + ADP + 2-phospho-4-(cytidine 5-diphospho)-2-C-methyl-D-erythritol  (cytosol)
   Genes: 545696.5.peg.532

5. 2-C-methyl-D-erythritol 2,4-cyclodiphosphate synthase, EC 4.6.1.12
   2-phospho-4-(cytidine 5-diphospho)-2-C-methyl-D-erythritol => CMP + 2-C-methyl-D-erythritol 2,4-cyclodiphosphate  (cytosol)
   Genes: 545696.5.peg.1054

6. 2C-methyl-D-erythritol 2,4 cyclodiphosphate dehydratase
   NADH + 2-C-methyl-D-erythritol 2,4-cyclodiphosphate => H2O + NAD+ + 1-hydroxy-2-methyl-2-(E)-butenyl 4-diphosphate  (cytosol)
   Genes: 545696.5.peg.3097

7. 1-hydroxy-2-methyl-2-(E)-butenyl 4-diphosphate reductase (dmpp), EC 1.17.1.2
   H+ + NADH + 1-hydroxy-2-methyl-2-(E)-butenyl 4-diphosphate => H2O + NAD+ + Dimethylallyl diphosphate  (cytosol)
   Genes: 545696.5.peg.3090

8. 4-hydroxy-3-methylbut-2-enyl diphosphate reductase (NADP), reversible
   H+ + NADPH + 1-hydroxy-2-methyl-2-(E)-butenyl 4-diphosphate <=> H2O + NADP+ + Dimethylallyl diphosphate  (cytosol)
   Genes: 545696.5.peg.3090

9. 1-hydroxy-2-methyl-2-(E)-butenyl 4-diphosphate reductase (ipdp), EC 1.17.1.2
   H+ + NADH + 1-hydroxy-2-methyl-2-(E)-butenyl 4-diphosphate => H2O + NAD+ + Isopentenyl diphosphate  (cytosol)
   Genes: 545696.5.peg.3090

10. geranylgeranyltranstransferase, EC 2.5.1.81
   Isopentenyl diphosphate + 2-trans,6-trans,10-trans-geranylgeranyl diphosphate(3-) => Diphosphate + all-trans-Pentaprenyl diphosphate  (cytosol)
   Genes: 545696.5.peg.1708

11. trans-pentaprenyltranstransferase, EC 2.5.1.-
   Isopentenyl diphosphate + all-trans-Pentaprenyl diphosphate => Diphosphate + all-trans-Hexaprenyl diphosphate  (cytosol)
   Genes: 545696.5.peg.1708

12. trans-hexaprenyltranstransferase, EC 2.5.1.-
   Isopentenyl diphosphate + all-trans-Hexaprenyl diphosphate => Diphosphate + all-trans-Heptaprenyl diphosphate  (cytosol)
   Genes: 545696.5.peg.1708

13. isopentenyl-diphosphateNAD(P)+ oxidoreductase
   H+ + NADPH + 1-hydroxy-2-methyl-2-(E)-butenyl 4-diphosphate => H2O + NADP+ + Isopentenyl diphosphate  (cytosol)
   Genes: 545696.5.peg.3090

Genes: 545696.5.peg.532, 545696.5.peg.3090, 545696.5.peg.2505, 545696.5.peg.2917, 545696.5.peg.1708, 545696.5.peg.3097, 545696.5.peg.1054, 545696.5.peg.435